AGORA2 Escherichia coli O157 H7 str EC1212, a genome-scale metabolic model of Escherichia coli O157 H7 str EC1212: subsystems with one or two reactions

Carbon fixation pathways in prokaryotes
- 3-hydroxypropanoyl-CoA(4-) <-> H2O + acryloyl-CoA(4-) in the cytosol. 3-Hydroxypropionyl-CoA hydro-lyase, encoded by ECOD_RS13590 or ECOD_RS0125325.

Benzoate degradation
- CoA + 3-Oxoadipyl-CoA -> Acetyl-CoA + Succinyl-CoA in the cytosol. 3-oxoadipyl-CoA thiolase (EC 2.3.1.174), no gene assigned.

Aminobenzoate degradation
- 4-nitrophenyl phosphate(2-) + H2O -> H+ + phosphate + 4-Hydroxynitrobenzene, p-Nitrophenol in the cytosol. 4-Nitrophenyl phosphate phosphohydrolase (EC 3.1.3.1, 3.1.3.2, 3.1.3.41), encoded by ECOD_RS24530.
- Benzamide + H2O -> benzoate + Ammonium in the cytosol. Acylamide aminohydrolase (EC 3.5.1.4), encoded by ECOD_RS17535.

Beta-alanine metabolism
- 4-Aminobutanal + H2O + NAD+ -> 4-Aminobutanoate + 2 H+ + NADH in the cytosol. Aminobutyraldehyde Dehydrogenase (EC 1.2.1.-, 1.2.1.19, 1.2.1.3), encoded by ECOD_RS10130.
- L-aspartate + H+ -> beta-alanine + CO2 in the cytosol. Aspartate 1-Decarboxylase (EC 4.1.1.11, 4.1.1.15), encoded by 941435.3.1759.peg.

Transport, extracellular
- Benzamide [extracellular space] <-> Benzamide [periplasm]. Benzamide diffusion extracellular to periplasm, no gene assigned.

Biosynthesis of siderophore group nonribosomal peptides
- H2O + Isochorismate -> 2,3-Dihydro-2,3-dihydroxybenzoate + Pyruvate in the cytosol. isochorismatase (EC 3.3.2.1), encoded by ECOD_RS0124780.
- 2,3-Dihydro-2,3-dihydroxybenzoate + NAD+ <-> 2,3-Dihydroxybenzoate + H+ + NADH in the cytosol. 2,3-dihydro-2,3-dihydroxybenzoate dehydrogenase (EC 1.3.1.28), encoded by ECOD_RS0124785.

Nucleotide sugar metabolism
- dTTP + D-Glucose 1-phosphate + H+ -> dTDP-glucose(2-) + Diphosphate in the cytosol. Glucose-1-Phosphate Thymidylyltransferase (EC 2.7.7.24), encoded by ECOD_RS32225.
- dTDP-glucose(2-) -> dTDP-4-dehydro-6-deoxy-alpha-D-glucose(2-) + H2O in the cytosol. DTDPglucose 4, 6-Dehydratase (EC 4.2.1.46), encoded by ECOD_RS32230.

Heparan sulfate degradation
- H2O + Lactulose -> D-Fructose + D-Galactose in the cytosol. B-galactosidase (Lactulose), encoded by 941435.3.4435_12.peg or 941435.3.810_12.peg.

tRNA Charging
- L-Glutamyl-tRNA(Glu) + H+ + NADPH -> L-Glutamate 1-semialdehyde + NADP+ + tRNA (Glu) in the cytosol. glutamyl-tRNA reductase (EC 1.2.1.70), encoded by ECOD_RS00975.
- ATP + L-glutamate + tRNA (Glu) -> AMP + L-Glutamyl-tRNA(Glu) + Diphosphate in the cytosol. Glutamyl-tRNA synthetase (EC 6.1.1.17), encoded by ECOD_RS20660.

Miscellaneous
- CO2 + H2O <-> H+ + Bicarbonate in the cytosol. Carboxylic Acid Dissociation (EC 4.2.1.1), encoded by ECOD_RS21075 or ECOD_RS16950.

Squalene and cholesterol synthesis
- Isopentenyl diphosphate <-> Dimethylallyl diphosphate in the cytosol. Isopentenyl-Diphosphate D-Isomerase (EC 5.3.3.2), encoded by ECOD_RS05930.

Oxidative phosphorylation
- H2O + Diphosphate -> H+ + 2 phosphate in the cytosol. Inorganic Diphosphatase (EC 3.6.1.1), encoded by ECOD_RS15630.

Lipoate metabolism
- ATP + Lipoate <-> lipoyl-AMP(1-) + Diphosphate in the cytosol. RE1944 (EC 2.3.1.65), encoded by ECOD_RS31405.

Selenoamino acid metabolism
- ATP + H2O + Selenide -> AMP + phosphate + Selenophosphate in the cytosol. Selenophosphate Synthase (EC 2.7.9.3), encoded by ECOD_RS02730.

Naphthalene degradation
- Naphthyl-2-methyl-succinic acid + Succinyl-CoA <-> Naphthyl-2-methyl-succinyl-CoA + Succinate in the cytosol. Acetyl-CoA:acetoacetyl-CoA transferase, alpha subunit (EC 2.8.3.8) (EC 2.8.3.-), encoded by ECOD_RS03080 and ECOD_RS03080.